Escherichia_23 (cgj-tang/MAMBO_MCMC_run): Nicotinate and nicotinamide metabolism
Organism: Escherichia coli O26:H11 str. 11368
15 reactions and 18 genes.
The model file names no subsystems; reactions are grouped by the subsystem or pathway that their identifiers have in BiGG, VMH, KEGG or MetaCyc, so a group may be only a fragment of its pathway.

1. NADPH:NAD+ oxidoreductase (B-specific) (rxn00083_c0), EC 1.6.1.1, 1.6.1.2, 1.6.1.3
   NAD + NADPH <-> NADH + NADP  (cytosol_0)
   Genes: (fig|573235.3.peg.5232) or (fig|573235.3.peg.2367) or (fig|573235.3.peg.2366)

2. ATP:NAD+ 2'-phosphotransferase (rxn00077_c0), EC 2.7.1.23
   ATP + NAD <-> NADP + ADP + H+  (cytosol_0)
   Genes: (fig|573235.3.peg.3727) or (fig|573235.3.peg.3728)

3. L aspartate oxygen oxidoreductase (rxn00338_c0), EC 1.4.3.16
   O2 + L-Aspartate -> H2O2 + H+ + Iminoaspartate  (cytosol_0)
   Genes: fig|573235.3.peg.3693

4. glycerone phosphate iminosuccinate alkyltransferase cyclizing (rxn02988_c0), EC 2.5.1.72
   Glycerone-phosphate + Iminoaspartate -> 2 H2O + Phosphate + Quinolinate  (cytosol_0)
   Genes: fig|573235.3.peg.820

5. Nicotinate nucleotide pyrophosphate phosphoribosyltransferase carboxylating (rxn02402_c0), EC 2.4.2.19
   H+ + PRPP + Quinolinate -> CO2 + PPi + Nicotinate ribonucleotide  (cytosol_0)
   Genes: fig|573235.3.peg.113

6. Nicotinate D-ribonucleotide phosphohydrolase (rxn02400_c0), EC 3.1.3.5
   H2O + Nicotinate ribonucleotide -> Phosphate + Nicotinate D-ribonucleoside  (cytosol_0)
   Genes: fig|573235.3.peg.524

7. Nicotinate D-ribonucleoside:orthophosphate ribosyltransferase (rxn01647_c0), EC 2.4.2.1
   Phosphate + Nicotinate D-ribonucleoside <-> H+ + Niacin + Ribose 1-phosphate  (cytosol_0)
   Genes: fig|573235.3.peg.5787

8. Nicotinate D ribonucleotide diphosphate phosphoribosyltransferase (rxn01265_c0), EC 2.4.2.11
   PPi + Nicotinate ribonucleotide <-> PRPP + Niacin  (cytosol_0)
   Genes: fig|573235.3.peg.1084

9. N-Ribosylnicotinamide:orthophosphate ribosyltransferase (rxn01646_c0), EC 2.4.2.1
   Phosphate + N-Ribosylnicotinamide <-> H+ + Nicotinamide + Ribose 1-phosphate  (cytosol_0)
   Genes: fig|573235.3.peg.5787

10. Nicotinamide amidohydrolase (rxn00938_c0), EC 3.5.1.19, 3.5.1.4
   H2O + Nicotinamide -> NH3 + Niacin  (cytosol_0)
   Genes: fig|573235.3.peg.2583

11. ATP:nicotinamide-nucleotide adenylyltransferase (rxn02155_c0), EC 2.7.7.1, 2.7.7.18
   ATP + Nicotinate ribonucleotide <-> PPi + Deamido-NAD  (cytosol_0)
   Genes: (fig|573235.3.peg.722) or (fig|573235.3.peg.3023) or (fig|573235.3.peg.722)

12. deamido NAD ammonia ligase AMP forming (rxn00138_c0), EC 6.3.1.5, 6.3.5.1
   ATP + NH3 + Deamido-NAD -> NAD + PPi + AMP + 2 H+  (cytosol_0)
   Genes: fig|573235.3.peg.2553

13. Nicotinamide ribonucleotide phosphohydrolase (rxn01670_c0), EC 3.1.3.5
   H2O + Nicotinamide ribonucleotide -> Phosphate + N-Ribosylnicotinamide  (cytosol_0)
   Genes: (fig|573235.3.peg.524) or (fig|573235.3.peg.5337)

14. ATP:N-ribosylnicotinamide 5'-phosphotransferase (rxn01671_c0), EC 2.7.1.22
   ATP + N-Ribosylnicotinamide <-> ADP + H+ + Nicotinamide ribonucleotide  (cytosol_0)
   Genes: (fig|573235.3.peg.5793) or (fig|573235.3.peg.22)

15. ATP:nicotinamide-nucleotide adenylyltransferase (rxn00105_c0), EC 2.7.7.1, 2.7.7.18
   ATP + Nicotinamide ribonucleotide <-> NAD + PPi  (cytosol_0)
   Genes: (fig|573235.3.peg.5793) or (fig|573235.3.peg.3023) or (fig|573235.3.peg.722)

Genes: fig|573235.3.peg.820, fig|573235.3.peg.524, fig|573235.3.peg.5337, fig|573235.3.peg.113, fig|573235.3.peg.2583, fig|573235.3.peg.722, fig|573235.3.peg.3023, fig|573235.3.peg.5787, fig|573235.3.peg.5793, fig|573235.3.peg.5232, fig|573235.3.peg.2367, fig|573235.3.peg.2366, fig|573235.3.peg.1084, fig|573235.3.peg.22, fig|573235.3.peg.3727, fig|573235.3.peg.3728, fig|573235.3.peg.3693, fig|573235.3.peg.2553